One subsystem of Path2Models BMID000000140867, a genome-scale metabolic model of Gluconobacter oxydans (strain 621H): 15 reactions and 11 genes.
The model assigns no subsystems; reactions are grouped by the KEGG pathway of their KEGG reaction, so a group may be only a fragment of its pathway. Arrows are two-way because the pipeline did not curate directions.

- H2O + pyridoxamine 5'-phosphate(1-) + dioxygen ⇌ NH4(+) + pyridoxal 5'-phosphate + hydrogen peroxide in the intracellular. Pyridoxamine-5'-phosphate:oxygen oxidoreductase (deaminating) (EC 1.4.3.5), encoded by GOX1988 or MetaCyc_GHB3_1986_MONOMER.
- H2O + dioxygen + pyridoxaminium(1+) ⇌ NH4(+) + hydrogen peroxide + pyridoxal in the intracellular. Pyridoxamine:oxygen oxidoreductase (deaminating) (EC 1.4.3.5), encoded by GOX1988.
- dioxygen + pyridoxine ⇌ hydrogen peroxide + pyridoxal in the intracellular. Pyridoxine:oxygen oxidoreductase (deaminating) (EC 1.1.3.12, 1.4.3.5), encoded by GOX1988.
- H(+) + pyridoxal + NADPH ⇌ pyridoxine + NADP(+) in the intracellular. Pyridoxine:NADP+ 4-oxidoreductase (EC 1.1.1.65), encoded by GOX1988.
- H(+) + pyridoxine 5'-phosphate(2-) + ADP ⇌ ATP + pyridoxine in the intracellular. ATP:pyridoxine 5'-phosphotransferase (EC 2.7.1.-, 2.7.1.35), no gene assigned.
- H(+) + pyridoxal 5'-phosphate + ADP ⇌ ATP + pyridoxal in the intracellular. ATP:pyridoxal 5'-phosphotransferase (EC 2.7.1.35), no gene assigned.
- dioxygen + pyridoxine 5'-phosphate(2-) ⇌ pyridoxal 5'-phosphate + hydrogen peroxide in the intracellular. Pyridoxine 5-phosphate:oxygen oxidoreductase (EC 1.4.3.5), encoded by GOX1988 or MetaCyc_GHB3_1986_MONOMER.
- H(+) + 2 H2O + pyridoxine 5'-phosphate(2-) + phosphate ⇌ 3-ammonio-2-oxopropyl phosphate(1-) + 1-deoxy-D-xylulose 5-phosphate(2-) in the intracellular. pyridoxine 5'-phosphate synthase (EC 2.6.99.2), encoded by GOX2241 or MetaCyc_GHB3_2239_MONOMER.
- 2 H(+) + (2S)-2-amino-3-oxo-4-(phosphonatooxy)butanoate ⇌ 3-ammonio-2-oxopropyl phosphate(1-) + CO(2) in the intracellular. R07406 (EC 1.1.1.262), no gene assigned.
- H(+) + pyridoxamine 5'-phosphate(1-) + ADP ⇌ ATP + pyridoxaminium(1+) in the intracellular. ATP:pyridoxal 5'-phosphotransferase (EC 2.7.1.35), no gene assigned.
- H2O + 4-(phosphonooxy)-L-threonine ⇌ 4-hydroxy-L-threonine + phosphate in the intracellular. O-Phospho-4-hydroxy-L-threonine phospho-lyase (adding water) (EC 4.2.3.1), encoded by GOX1868.
- 2 H(+) + NADH(2-) + (2S)-2-amino-3-oxo-4-(phosphonatooxy)butanoate ⇌ 4-(phosphonooxy)-L-threonine + NAD(+) in the intracellular. NAD-dependent threonine 4-phosphate dehydrogenase (EC 1.1.1.262), encoded by GOX2240 or MetaCyc_GHB3_2238_MONOMER.
- H(+) + NADH(2-) + (R)-3-hydroxy-2-oxo-4-(phosphonatoooxy)butanoate ⇌ 4-O-phosphonato-D-erythronate(3-) + NAD(+) in the intracellular. 4-phospho-D-erythronate:NAD+ 2-oxidoreductase (EC 1.1.1.290), encoded by MetaCyc_GHB3_65_MONOMER.
- H2O + D-erythrose 4-phosphate(2-) + NAD(+) ⇌ 2 H(+) + NADH(2-) + 4-O-phosphonato-D-erythronate(3-) in the intracellular. D-erythrose 4-phosphate:NAD+ oxidoreductase (EC 1.2.1.72), encoded by MetaCyc_GHB3_506_MONOMER.
- 2-oxoglutarate + 4-(phosphonooxy)-L-threonine ⇌ (R)-3-hydroxy-2-oxo-4-(phosphonatoooxy)butanoate + L-glutamate in the intracellular. O-Phospho-4-hydroxy-L-threonine:2-oxoglutarate aminotransferase (EC 2.6.1.52), encoded by GOX1446 or MetaCyc_GHB3_1444_MONOMER.

Subsystem: Vitamin B6 metabolism